Pentose phosphate pathway in Clostridium sp. 26_21
Subsystem of 1896977.0 (lanl/friendlyNets), a genome-scale metabolic model of Clostridium sp. 26_21. It holds 4 reactions and 4 genes.
The model file names no subsystems; reactions are grouped by the subsystem or pathway that their identifiers have in BiGG, VMH, KEGG or MetaCyc, so a group may be only a fragment of its pathway.

- D-fructose-6-phosphate + D-Erythrose4-phosphate → Glyceraldehyde3-phosphate + Sedoheptulose7-phosphate in the cytosol. sedoheptulose-7-phosphate:D-glyceraldehyde-3-phosphate glyceronetransferase (EC 2.2.1.2), no gene assigned.
- Glyceraldehyde3-phosphate + Sedoheptulose7-phosphate ⇌ ribose-5-phosphate + D-Xylulose5-phosphate in the cytosol. Sedoheptulose-7-phosphate:D-glyceraldehyde-3-phosphate glycolaldehyde transferase (EC 2.2.1.1), encoded by OKZ57514.1 or OKZ57515.1.
- ribose-5-phosphate ⇌ D-Ribulose5-phosphate in the cytosol. D-ribose-5-phosphate aldose-ketose-isomerase (EC 5.3.1.6), encoded by OKZ56223.1.
- D-Ribulose5-phosphate ⇌ D-Xylulose5-phosphate in the cytosol. D-Ribulose-5-phosphate 3-epimerase (EC 5.1.3.1), encoded by OKZ57360.1.